Beta-alanine degradation in Mus musculus
Subsystem of mitoMAP (repaired Mouse-GEM GPR patch) (james-os/Metabolic-pipeline), a genome-scale metabolic model of Mus musculus. It holds 3 reactions and 4 genes.

- 2-Oxoglutarate + beta-Alanine <-> L-Glutamate + 3-Oxopropanoate in the mitochondrion. APAT2rm beta-Alanine + 2-Oxoglutarate --> 3-Oxopropanoate + L-Glutamate (EC 2.6.1.19, 2.6.1.55), encoded by Abat or ENSG00000183044.
- CoA + 3-Oxopropanoate + NAD -> Acetyl-CoA + CO2 + NADH in the mitochondrion. MMSAD3m 3-Oxopropanoate + CoA + NAD+ --> Acetyl-CoA + CO2 + NADH + H+ (EC 1.2.1, 1.2.1.18, 1.2.1.27), encoded by Aldh6a1 or Aldh6a1.
- CoA + 3-Oxopropanoate + NADP -> Acetyl-CoA + CO2 + NADPH in the mitochondrion. MMSAD3m2 mitoMap 3-Oxopropanoate + CoA + NADP+ --> Acetyl-CoA + CO2 + NADPH + H+, encoded by Aldh6a1 or ENSG00000119711.